# Purine metabolism - Lysinibacillus sp. BS3
KEGG pathway lyi00230
Organism: Lysinibacillus sp. BS3 (Prokaryotes > Bacteria > Bacilli > Lysinibacillus)
Genes are placed on KEGG's reference pathway by orthology. The organism may not use every step.
Only part of this genome's gene assignments is listed here.
Class: Metabolism > Nucleotide metabolism

Reactions:
- 5'-Phosphoribosyl-N-formylglycinamide => 2-(Formamido)-N1-(5'-phosphoribosyl)acetamidine. ATP + 5'-Phosphoribosyl-N-formylglycinamide + L-Glutamine + H2O <=> ADP + Orthophosphate + 2-(Formamido)-N1-(5'-phosphoribosyl)acetamidine + L-Glutamate (R04463, EC 6.3.5.3). Catalysed by phosphoribosylformylglycinamidine synthase subunit PurL: purL (AAJG31_16500).
- 2-(Formamido)-N1-(5'-phosphoribosyl)acetamidine => Aminoimidazole ribotide. ATP + 2-(Formamido)-N1-(5'-phosphoribosyl)acetamidine <=> ADP + Orthophosphate + Aminoimidazole ribotide (R04208, EC 6.3.3.1). Catalysed by phosphoribosylformylglycinamidine cyclo-ligase: purM (AAJG31_16510).
- 1-(5'-Phosphoribosyl)-5-amino-4-(N-succinocarboxamide)-imidazole <=> 1-(5'-Phosphoribosyl)-5-amino-4-imidazolecarboxamide. 1-(5'-Phosphoribosyl)-5-amino-4-(N-succinocarboxamide)-imidazole <=> Fumarate + 1-(5'-Phosphoribosyl)-5-amino-4-imidazolecarboxamide (R04559, EC 4.3.2.2). Catalysed by adenylosuccinate lyase: purB (AAJG31_16480).
- N6-(1,2-Dicarboxyethyl)-AMP => AMP. N6-(1,2-Dicarboxyethyl)-AMP <=> Fumarate + AMP (R01083, EC 4.3.2.2). Catalysed by adenylosuccinate lyase: purB.
- Xanthosine 5'-phosphate => GMP. ATP + Xanthosine 5'-phosphate + Ammonia <=> AMP + Diphosphate + GMP (R01230, EC 6.3.5.2). Catalysed by GMP synthase (glutamine-hydrolysing): guaA (AAJG31_16430).
- Xanthosine 5'-phosphate => GMP. ATP + Xanthosine 5'-phosphate + L-Glutamine + H2O <=> AMP + Diphosphate + GMP + L-Glutamate (R01231, EC 6.3.5.2). Catalysed by GMP synthase (glutamine-hydrolysing): guaA.
- Hypoxanthine => IMP. IMP + Diphosphate <=> Hypoxanthine + 5-Phospho-alpha-D-ribose 1-diphosphate (R01132, EC 2.4.2.8). Catalysed by hypoxanthine phosphoribosyltransferase: hpt (AAJG31_13005).
- Xanthine => Xanthosine 5'-phosphate. Xanthosine 5'-phosphate + Diphosphate <=> Xanthine + 5-Phospho-alpha-D-ribose 1-diphosphate (R02142, EC 2.4.2.8). Catalysed by hypoxanthine phosphoribosyltransferase: hpt.
- Urea => HCO3- + Ammonia. Urea + 2 H2O <=> HCO3- + 2 Ammonia (R13420, EC 3.5.1.5). Catalysed by urease subunit alpha: ureC (AAJG31_02745).
- GMP => IMP. IMP + Ammonia + NADP+ <=> GMP + NADPH + H+ (R01134, EC 1.7.1.7). Catalysed by GMP reductase: guaC (AAJG31_13910).
- Guanine => GMP. GMP + Diphosphate <=> Guanine + 5-Phospho-alpha-D-ribose 1-diphosphate (R01229, EC 2.4.2.8). Catalysed by hypoxanthine phosphoribosyltransferase: hpt.
- N6-Succino-2-amino-2'-deoxyadenylate => dZMP. N6-Succino-2-amino-2'-deoxyadenylate <=> dZMP + Fumarate (R12851, EC 4.3.2.2). Catalysed by adenylosuccinate lyase: purB.

Modules complete in this genome:
- De novo purine biosynthesis, PRPP + glutamine => IMP (M00048)
